479437.5 (emmamglass/Bacterial_Pathogens_GENRE_Database): Reactions with no subsystem
Organism: Eggerthella lenta DSM 2243
138 reactions and 170 genes.
Gene identifiers with a prefix, such as ele:Elen_1925, appear to be sequence matches in KEGG and can belong to other species.

1. Pled (rxn26310_c), EC 2.7.7.65
   2 GTP ⇌ cdiGMP + 2 PPi + 2 H+  (cytosol)
   Genes: ele:Elen_1925 or kol:Kole_0593 or acp:A2cp1_0150 or caby:Cabys_1654 or gms:SOIL9_14150 or mlg:CWB41_12510 or gba:J421_2715 or nde:NIDE0390 or eyy:EGYY_04760 or amar:AMRN_1047 or scl:sce2847 or seds:AAY24_11500 or pdx:Psed_6431 or sdf:ACG33_12880 or nap:C3L23_00405 or gpa:GPA_05350 or wsu:WS0344 or tjr:TherJR_1765 or sde:Sde_0664 or mgm:Mmc1_2943 or simp:C6571_15025

2. Phosphodiesterase (Misleading) (rxn26073_c), EC 3.1.4.52
   H2O + cdiGMP ⇌ 5'-Phosphoguanylyl(3'->5')guanosine + H+  (cytosol)
   Genes: pzu:PHZ_c0552 or cak:Caul_4493 or kna:B0W47_00985 or bpt:Bpet1368 or lbq:CKQ53_14005 or gxy:GLX_14440 or esc:Entcl_0775

3. acyl-ACP:sn-glycerol-3-phosphate 1-O-acyltransferase (rxn14401_c), EC 2.3.1.15
   Acyl-[acyl-carrier protein] + Glycerol-3-phosphate ⇌ 1-Acyl-sn-glycerol 3-phosphate + ACP  (cytosol)
   Genes: ele:Elen_1338 or ele:Elen_1365

4. acyl-ACP:1-acyl-sn-glycerol-3-phosphate 2-O-acyltransferase (rxn14402_c), EC 2.3.1.51
   1-Acyl-sn-glycerol 3-phosphate + Acyl-[acyl-carrier protein] ⇌ 1,2-diacyl-sn-glycerol 3-phosphate + ACP  (cytosol)
   Genes: ele:Elen_1334

5. glycoprotein-phosphatidylinositol phosphatidohydrolase (rxn07123_c), EC 3.1.4.50
   H2O ⇌ 1,2-diacyl-sn-glycerol 3-phosphate  (cytosol)

6. Phosphatidic acid synthase (Ecoli) (rxn10109_c)
   Octadecenoyl-ACP + 0.72 Palmitoyl-ACP + 0.1 Tetradecenoyl-ACP + Glycerol-3-phosphate + 0.04 Myristoyl-ACP + 0.14 Hexadecenoyl-ACP ⇌ 1,2-diacyl-sn-glycerol 3-phosphate + 2 ACP  (cytosol)

7. fatty-acyl-ACP synthase (n-C16:1ACP), mitochondrial (rxn09430_c)
   3 NADPH + O2 + 2 H+ + Myristoyl-ACP + Malonyl-acyl-carrierprotein- ⇌ Hexadecenoyl-ACP + 3 H2O + 3 NADP + CO2 + ACP  (cytosol)

8. 1-tetradecanoyl-sn-glycerol 3-phosphate O-acyltransferase (n-C14:0) (rxn08084_c), EC 2.3.1.51
   1-tetradecanoyl-sn-glycerol 3-phosphate + H+ + Myristoyl-ACP ⇌ 1,2-ditetradecanoyl-sn-glycerol 3-phosphate + ACP  (cytosol)

9. fatty-acyl-ACP synthase (n-C14:1ACP), mitochondrial (rxn09434_c)
   3 NADPH + O2 + 2 H+ + Dodecanoyl-ACP + Malonyl-acyl-carrierprotein- ⇌ 3 H2O + 3 NADP + CO2 + ACP + Tetradecenoyl-ACP  (cytosol)

10. rxn45246_c
   3 D-methylmalonyl-CoA + 6 NADPH + 9 H+ + strcoa + ACP ⇌ 3 H2O + 6 NADP + 4 CoA + 3 CO2  (cytosol)

11. Butyryl [Acyl Carrier Protein] Malonyl [Acyl Carrier Protein] C Acyltransferase Decarboxylating (rxn31461_c)
   18 H+ + 15 Butyryl-ACP + 4 Malonyl-acyl-carrierprotein- ⇌ 4 CO2 + 4 3-Oxohexanoyl-[acp] + 15 ACP  (cytosol)

12. rxn11310 (rxn11310_c)
   15 NADPH + 15 H+ + 8 Malonyl-acyl-carrierprotein- + Acyl-[acyl-carrier protein] ⇌ 8 H2O + 15 NADP + 8 CO2 + 8 ACP + Octadecenoyl-ACP  (cytosol)

13. glycerol-3-phosphate acyltransferase (C14:0) (rxn08547_c), EC 2.3.1.15
   Glycerol-3-phosphate + Myristoyl-ACP ⇌ ACP + 1-tetradecanoyl-sn-glycerol 3-phosphate  (cytosol)

14. rxn42534_c
   ATP + SALC + ACP ⇌ PPi + AMP  (cytosol)

15. CDP-Diacylglycerol pyrophostatase (n-C14:0) (rxn08200_c), EC 3.6.1.26
   CDP-1,2-ditetradecanoylglycerol + H2O ⇌ 1,2-ditetradecanoyl-sn-glycerol 3-phosphate + CMP + H+  (cytosol)

16. diacylglycerol kinase (n-C14:0) (rxn08295_c), EC 2.7.1.107
   ATP + 1,2-Diacyl-sn-glycerol ditetradecanoyl ⇌ ADP + 1,2-ditetradecanoyl-sn-glycerol 3-phosphate  (cytosol)

17. ATP:N-acetyl-D-glucosamine 1-phosphotransferase (rxn15882_c), EC 2.7.1.162
   N-Acetyl-beta-D-glucosamine + ATP ⇌ 2-acetamido-2-deoxy-1-O-phosphonato-alpha-D-glucopyranose + ADP + H+  (cytosol)
   Genes: mro:MROS_1678 or labp:FJ695_01545

18. deoxycholoyl-CoA hydrolase (rxn05048_c), EC 3.1.2.26
   Deoxycholoyl-CoA + H2O → Deoxycholate + CoA + H+  (cytosol)
   Genes: ag:ACF20987 or ag:AAC45415

19. (Deoxyribonucleotide)n:5'-phospho-(deoxyribonucleotide)m ligase (AMP-forming) (rxn15042_c), EC 6.5.1.1
   DNA 5'-phosphate + ATP ⇌ DNA + PPi + AMP  (cytosol)
   Genes: ele:Elen_1951 or mgos:DIU38_016475 or pdx:Psed_3144

20. (Deoxyribonucleotide)n:5'-phospho-(deoxyribonucleotide)m ligase (AMP-forming, NMN-forming) (rxn15043_c), EC 6.5.1.2
   NAD + DNA 5'-phosphate ⇌ Nicotinamide ribonucleotide + AMP + DNA  (cytosol)
   Genes: ele:Elen_2205 or rum:CK1_05510 or rmc:RMONA_03735

21. CTP: 2-C-Methyl-D-erythritol 4-phosphate cytidylyltransferase (rxn31708_c), EC 2.7.7.60
   4--cytidine5-diphospho-2-C-methyl-D-erythritol + PPi → 2-C-methyl-D-erythritol4-phosphate + ADP + CTP  (cytosol)
   Genes: ele:Elen_2235

22. CTP,CTP,ATP:tRNA cytidylyl,cytidylyl,adenylyltransferase (rxn16219_c), EC 2.7.7.72
   tRNA precursor + 2 CTP + ATP ⇌ tRNA with a 3' CCA end + 3 PPi  (cytosol)
   Genes: ele:Elen_2057 or sth:STH1805

23. ATP:tRNA adenylyltransferase (rxn16223_c), EC 2.7.7.72
   tRNA with a 3' CC + ATP ⇌ PPi + H+ + tRNA with a 3' CCA end  (cytosol)
   Genes: ele:Elen_2057 or sth:STH1805

24. CTP:tRNA cytidylyltransferase (rxn16220_c), EC 2.7.7.72
   CTP + tRNA precursor ⇌ tRNA with a 3' cytidine + PPi  (cytosol)
   Genes: ele:Elen_2057 or sth:STH1805

25. CTP:tRNA cytidylyltransferase (rxn16221_c), EC 2.7.7.72
   CTP + tRNA with a 3' cytidine ⇌ tRNA with a 3' CC + PPi + H+  (cytosol)
   Genes: ele:Elen_2057 or sth:STH1805

26. RNA transcription (rna_rxn)
   0.5 CTP + 0.5 UTP + 2 ATP + 0.5 GTP + H2O → RNA transcription + 2 ADP + 2 Phosphate + PPi  (cytosol)

27. Biomass Reaction (biomass_GmPos)
   0.4 Protein biosynthesis + 0.15 RNA transcription + 0.05 DNA replication + 0.05 Lipid + 0.2 Cell Wall polymer + 0.2 Cofactor Pool + 20 H2O + 20 ATP → Biomass + 20 ADP + 20 Phosphate  (cytosol)

28. 2-dehydro-L-idonate:NADP+ 5-oxidoreductase (rxn15833_c), EC 1.1.1.274
   2-Dehydro-D-galactonate + NADP ⇌ 2,5-diketo-D-gluconate + NADPH + H+  (cytosol)
   Genes: sct:SCAT_p0714 or lpg:BB562_03450

29. Hydrogen Sulfide Nadp Oxidoreductase (rxn31408_c)
   H2S + 3 H2O + NADP ⇌ NADPH + 5 H+ + Sulfite  (cytosol)
   Genes: psyt:DSAG12_03221 or cace:CACET_c04130 or cls:CXIVA_00490 or ttm:Tthe_0147 or rpc:RPC_0660

30. O3-Acetyl-L-serine acetate-lyase (adding hydrogen sulfide) (rxn33241_c), EC 2.5.1.47, 2.5.1.49
   H2S2O3 + O-Acetyl-L-serine + trdrd ⇌ Acetate + H+ + Sulfite + L-Cysteine + trdox  (cytosol)
   Genes: ele:Elen_2286 or aeq:AEQU_1955 or ele:Elen_0295

31. biotin synthase (ala-L producing) (rxn10089_c)
   L-Cysteine + Dethiobiotin → L-Alanine + 2 H+ + BIOT  (cytosol)

32. N-Acetylmuramoyl-Ala amidohydrolase (rxn02875_c), EC 3.5.1.28
   N-Acetylmuramoyl-Ala + H2O ⇌ N-Acetyl-D-muramoate + L-Alanine  (cytosol)
   Genes: erz:ER308_10870 or awo:Awo_c02360 or roc:HF520_02550 or micg:GJV80_20440 or lagl:BEN83_01795 or bko:CKF48_14620 or sip:N597_08650

33. Protein synthesis (B. subtilis) (rxn05296_c)
   0.4928 L-Glutamate + 0.7723 Glycine + 0.5051 L-Alanine + 0.6114 L-Lysine + 0.2801 L-Aspartate + 0.3653 L-Arginine + 0.4928 L-Glutamine + 0.4091 L-Serine + 0.2145 L-Methionine + 0.1028 L-Tryptophan + 0.3329 L-Phenylalanine + 0.2097 L-Tyrosine + 0.1073 L-Cysteine + 0.6555 L-Leucine + 0.1546 L-Histidine + 0.3041 L-Proline + 0.2801 L-Asparagine + 0.5807 L-Valine + 0.3526 L-Threonine + 0.5107 L-Isoleucine ⇌ Protein  (cytosol)

34. rxn05787 (rxn05787_c)
   Protein ⇌ L-Glutamyl-tRNA-Glu  (cytosol)

35. Glutamyl-tRNA synthetase, mitochondrial (rxn13032_c)
   ATP + L-Glutamate ⇌ PPi + AMP + L-Glutamyl-tRNA-Glu  (cytosol)

36. L Glutamate Trna Glu Ligase Amp Forming (rxn31475_c)
   33 ATP + 26 L-Glutamate + 12 tRNA-Glu ⇌ 22 PPi + 43 AMP + 39 H+ + 6 L-Glutamyl-tRNA-Glu  (cytosol)

37. Protein biosynthesis (protein_rxn)
   0.5 L-Alanine + 0.25 L-Arginine + 0.5 L-Asparagine + 0.5 L-Aspartate + 0.05 L-Cysteine + 0.25 L-Glutamine + 0.5 L-Glutamate + 0.5 Glycine + 0.05 L-Histidine + 0.5 L-Isoleucine + 0.5 L-Leucine + 0.5 L-Lysine + 0.25 L-Methionine + 0.5 L-Phenylalanine + 0.25 L-Proline + 0.5 L-Serine + 0.5 L-Threonine + 0.05 L-Tryptophan + 0.25 L-Tyrosine + 0.5 L-Valine + H2O + 20 ATP → Protein biosynthesis + 20 ADP + 20 Phosphate  (cytosol)

38. Cofactor Pool (cofactor_rxn)
   0.005 Folate + 0.005 Mn2+ + 0.005 Ca2+ + 0.005 BIOT + 0.005 PAN + 0.005 Pyridoxol + 0.005 Nicotinamide + 0.005 ABEE + 0.005 Riboflavin + 0.005 Thiamin + 0.005 Co2+ + 0.005 Mg + 0.005 Na+ + 0.005 Fe2+ + 0.005 K+ + 0.005 Cl- + 0.005 Acetyl-CoA + 0.0005 CoA + 0.0005 FAD + 0.005 NAD + 0.005 NADH + 0.005 NADP + 0.005 NADPH + 0.005 ATP + 0.005 ADP + 0.5 Phosphate + 0.005 PPi + 0.005 GTP + 0.005 GDP → Cofactor Pool  (cytosol)

39. (FeFe)-hydrogenase (rxn35454_c), EC 1.12.7.2, 1.12.99.-
   2 H+ + 2 Reducedferredoxin ⇌ H2 + 2 Oxidizedferredoxin  (cytosol)
   Genes: the:GQS_07470 or rci:RCIX473 or ppd:Ppro_3524 or mfs:MFS40622_0822

40. 2-oxoglutarate synthase (rxn31312_c), EC 1.2.7.3
   Succinyl-CoA + CO2 + H+ + Reducedferredoxin ⇌ CoA + 2-Oxoglutarate + Oxidizedferredoxin  (cytosol)
   Genes: tma:TM0879 or ele:Elen_1705 or ele:Elen_1703 or pbf:CFX0092_A0464 or ele:Elen_1706 or tmm:Tmari_1767 or tpt:Tpet_0048 or ele:Elen_1704

41. Zeta Carotene Hydrogen Donor Oxygen Oxidoreductase (rxn31452_c)
   Neurosporene + H2 → zeta-Carotene  (cytosol)
   Genes: ele:Elen_2268

42. rxn41598_c, EC 1.18.6.2
   40 H2O + 40 ATP + N2 + 12 Reduced-ferredoxins ⇌ 40 ADP + 40 Phosphate + 2 NH3 + 26 H+ + 3 H2 + 12 Oxidized-ferredoxins  (cytosol)

43. rxn41785_c, EC 1.17.1.11
   2 Oxidized-ferredoxins + NAD + 2 Formate ⇌ 2 Reduced-ferredoxins + NADH + 2 CO2 + H+  (cytosol)

44. (S)-2-Acetolactate pyruvate-lyase (carboxylating) (rxn34626_c), EC 2.2.1.6
   2-Hydroxyethyl-ThPP + Pyruvate ⇌ TPP + (2S)-2-hydroxy-2-methyl-3-oxobutanoate  (cytosol)
   Genes: ele:Elen_1877 or ele:Elen_1876

45. (S)-2-Aceto-2-hydroxybutanoate pyruvate-lyase (carboxylating) (rxn31792_c), EC 2.2.1.6
   2-Oxobutyrate + 2-Hydroxyethyl-ThPP ⇌ 2-Aceto-2-hydroxybutanoate + TPP  (cytosol)
   Genes: ele:Elen_1877 or ele:Elen_1876

46. 2-Acetolactate pyruvate-lyase (carboxylating) (rxn33391_c), EC 2.2.1.6
   Pyruvate + 2-Hydroxyethyl-ThPP ⇌ TPP + ALCTT  (cytosol)
   Genes: ele:Elen_1877 or ele:Elen_1876

47. Monocarboxylic acid amide amidohydrolase (rxn06522_c), EC 3.5.1.4
   Monocarboxylic acid amide + H2O ⇌ Carboxylic acid + NH3  (cytosol)
   Genes: ele:Elen_2928 or ele:Elen_2995 or lagg:B0E33_10030 or ele:Elen_0762

48. tRNA-guanine:queuine tRNA-ribosyltransferase (rxn06485_c), EC 2.4.2.29
   Base Q + tRNA guanine ⇌ tRNA queuine + Guanine  (cytosol)
   Genes: psf:PSE_3210 or ele:Elen_0983

49. 3'(2'),5'-BISPHOSPHATE-NUCLEOTIDASE-RXN (rxn32810_c), EC 3.1.3.7
   Adenosine 3-5-bisphosphate + H2O → Phosphate + AMP  (cytosol)
   Genes: cbo:CBO0656 or dal:Dalk_2742 or kst:KSMBR1_2007 or ele:Elen_1808

50. UDP-glucose:ditrans,octacis-undecaprenyl-phosphate glucose phosphotransferase (rxn16485_c), EC 2.7.8.31
   (2Z,6Z,10Z,14Z,18Z,22Z,26Z,30Z,34E,38E)-3,7,11,15,19,23,27,31,35,39,43-undecamethyltetratetraconta-2,6,10,14,18,22,26,30,34,38,42-undecaen-1-yl phosphate + UDP-glucose ⇌ alpha-D-Glucopyranosyl-diphospho-ditrans,octacis-undecaprenol + UMP  (cytosol)
   Genes: bic:LMTR13_09660 or bfs:BF9343_2695 or bbt:BBta_1068 or bbet:F8237_29140 or hni:W911_04430

51. Minor Teichoic Acid Synthesis (N=30) (rxn05263_c)
   30 H2O + 30 UDP-glucose + 30 UDP-N-acetyl-D-galactosamine ⇌ tcam + 30 UDP + 60 H+ + 30 UMP  (cytosol)

52. TECA4S (rxn10197_c)
   H2O + 30 UDP-glucose + 30 UDP-N-acetyl-D-galactosamine ⇌ 30 UDP + 30 H+ + 30 UMP + tcam  (cytosol)

53. Aconitate Hydratase, Glyoxysome (rxn35518_c), EC 4.2.1.3
   Citrate ⇌ Isocitrate  (cytosol)
   Genes: ele:Elen_2333

54. Starch Synthase (rxn31314_c), EC 2.4.1.21
   ADPglucose ⇌ ADP + Amylose  (cytosol)
   Genes: acry:AC20117_01910

55. Geranylgeranyl Reductase (rxn31424_c)
   Geranylgeranyl diphosphate + NADPH + 5 H+ ⇌ NADP + Phytyl diphosphate  (cytosol)
   Genes: abaw:D5400_05075 or erf:FIU90_13875

56. Reduced-Riboflavin:Nad+ Oxidoreductase (rxn08521_c), EC 1.5.1.30, 1.5.1.41
   NADH + 2 H+ + Riboflavin ⇌ Reduced riboflavin + NAD  (cytosol)
   Genes: ldb:Ldb2060 or ceh:CEW89_04060

57. Fadh2:Nad+ Oxidoreductase (rxn08458_c), EC 1.5.1.37
   NADH + FAD + H+ ⇌ NAD + FADH2  (cytosol)
   Genes: ldb:Ldb2060 or ceh:CEW89_04060

58. ATP:adenylylsulfate 3'-phosphotransferase (rxn03372_c), EC 2.7.1.25
   ATP + Adenylylselenate ⇌ 3'-Phosphoadenylylselenate + ADP + H+  (cytosol)
   Genes: ocm:CBP12_04055 or gdj:Gdia_3126 or rpc:RPC_4017 or taz:TREAZ_1731 or pmob:HG718_01310

59. 2-Propyn-1-al:NAD+ oxidoreductase (rxn32956_c), EC 1.2.1.3
   2-Propyn-1-al + H2O + NAD ⇌ Propynoate + NADH + 2 H+  (cytosol)
   Genes: ele:Elen_2479 or ele:Elen_1838

60. R05617_c (rxn31476_c)
   14 Farnesylfarnesylgeraniol + 37 1-4-Dihydroxy-2-naphthoate ⇌ 27 CO2 + 14 PPi + 135 H+ + 47 2dmmq7  (cytosol)
   Genes: ele:Elen_1594

61. Nitrite:(acceptor) oxidoreductase (rxn14173_c), EC 1.7.99.4
   H2O + Nitrite + 2 Cytochrome c3+ ⇌ Nitrate + 3 H+ + 2 Cytochrome c2+  (cytosol)
   Genes: ele:Elen_1739 or dwu:DVJ83_17015

62. glutathione-disulfide reductase (rxn34789_c), EC 1.8.1.7
   NADH + H+ + Oxidized glutathione ⇌ NAD + 2 GSH  (cytosol)
   Genes: llm:llmg_2331

63. 2-(S-Glutathionyl)acetyl chloride:glutathione R-transferase (rxn04897_c), EC 2.5.1.18
   GSH + 2-(S-Glutathionyl)acetyl chloride ⇌ 2-(S-Glutathionyl)acetyl glutathione  (cytosol)

64. Udp Glucose Nad 6 Oxidoreductase (rxn31394_c)
   H2O + NAD + UDP-glucose → NADH + 4 H+ + UDPglucuronate  (cytosol)
   Genes: gpa:GPA_17490

65. Alpha-D-Glucuronate:N-Acetyl-Beta-D-Galactosaminyl-(1->4)-Beta-D-Glucuronosyl-Proteoglycan 3-Beta-Glucuronosyltransferase (rxn07241_c), EC 2.4.1.226
   N-Acetyl-beta-D-galactosaminyl-(1->4)-beta-D- glucuronosylproteoglycan + UDPglucuronate ⇌ beta-D-Glucuronosyl-(1->3)-N-acetyl-beta-D-galactosaminyl-(1->4)- beta-D-glucuronosylproteoglycan + UDP  (cytosol)
   Genes: this:HZT40_01820

66. Purine-Nucleoside:Phosphate Ribosyltransferase (rxn01684_c), EC 2.4.2.1
   Purine + Ribose 1-phosphate → Nebularine + Phosphate  (cytosol)
   Genes: ele:Elen_1889

67. L-lysine:[tRNA(Ile2)]-cytidine34 ligase (AMP-forming) (rxn16439_c), EC 6.3.4.19
   [tRNA(Ile2)]-cytidine34 + ATP + L-Lysine ⇌ [tRNA(Ile2)]-lysidine34 + H2O + PPi + AMP  (cytosol)
   Genes: ele:Elen_2901

68. Methanol Hydrogen Peroxide Oxidoreductase (rxn31397_c), EC 1.11.1.21, 1.11.1.6, 1.11.1.7
   Methanol + H2O2 → Formaldehyde + 2 H2O  (cytosol)
   Genes: ele:Elen_0128

69. NADH:(quinone-acceptor) oxidoreductase (rxn06429_c), EC 1.6.5.2
   Vitamin K + NADH + H+ ⇌ Reduced Vitamin K + NAD  (cytosol)
   Genes: dwd:DSCW_49790 or spdr:G6053_23755 or ele:Elen_0321 or bbp:BBPR_1114

70. Acylphosphatase (rxn34191_c), EC 3.6.1.7
   H2O + 1,3-Bisphospho-D-glycerate → Phosphate + H+ + 3-Phosphoglycerate  (cytosol)
   Genes: tna:CTN_1147

71. (2S)-2-amino-4-deoxychorismate:FMN oxidoreductase (rxn16403_c), EC 1.3.99.24
   2-amino-2-deoxyisochorismic acid + FMN → 2-Amino-3-[(1-carboxyethenyl)oxy]benzoate + H+ + FMNH2  (cytosol)
   Genes: sgb:WQO_33810

72. Cellulose Synthase (Udp-Forming) (rxn31840_c), EC 2.4.1.12
   UDP-glucose ⇌ UDP + Cellulose  (cytosol)
   Genes: rid:RIdsm_01428

73. R06200 (rxn15597_c), EC 3.2.1.4, 3.2.1.91
   2 Cellulose + H2O ⇌ CELB  (cytosol)
   Genes: hhd:HBHAL_3879 or plut:EI981_10970 or rus:RBI_I00082

74. 3-Methyl-2-Oxobutanoate:Lipoamide Oxidoreductase(Decarboxylating And Acceptor-2-Methylpropanoylating) (rxn30541_c), EC 1.2.4.4
   H+ + 3-Methyl-2-oxobutanoate + Lipoamide → S-(2-Methylpropionyl)-dihydrolipoamide + CO2  (cytosol)
   Genes: nba:CUN60_05185

75. 2-oxoisovalerate dehydrogenase, putative / 3-methyl-2-oxobutanoate dehydrogenase, putative / branched-chain alpha-keto acid dehydrogenase E1 alpha subunit, putative (rxn31250_c), EC 1.2.4.4
   2-Oxo-3-methylvalerate + H+ + Lipoamide ⇌ S-(2-Methylbutanoyl)-dihydrolipoamide + CO2  (cytosol)
   Genes: nba:CUN60_05185

76. 4-Methyl-2-Oxopentanoate:[Dihydrolipoyllysine-Residue (2-Methylpropanoyl)Transferase] Lipoyllysine 2-Oxidoreductase (Decarboxylating, Acceptor-2-Methylpropanoylating) (rxn06031_c), EC 1.2.4.4
   4MOP + Lipoamide ⇌ S-(3-Methylbutanoyl)-dihydrolipoamide-E + CO2  (cytosol)
   Genes: nba:CUN60_05185

77. diphosphate:D-fructose-6-phosphate 1-phosphotransferase (rxn31651_c), EC 2.7.1.90
   PPi + D-fructose-6-phosphate → ADP + Phosphate + D-fructose-1,6-bisphosphate  (cytosol)
   Genes: ele:Elen_2735

78. Atp:L-Selenomethione S-Adenosyltransferase (rxn03264_c), EC 2.5.1.6
   H2O + ATP + Selenomethionine ⇌ Se-Adenosylselenomethionine + Phosphate + PPi + H+  (cytosol)
   Genes: ele:Elen_1306

79. dTDPglucose 4-epimerase (rxn32605_c), EC 5.1.3.2
   dTDPglucose ⇌ dTDP-galactose  (cytosol)
   Genes: ele:Elen_3079 or mtho:MOTHE_c06240

80. L-serine:tRNASec ligase (AMP-forming) (rxn31730_c), EC 6.1.1.11
   tRNA(Sec) + ATP + L-Serine ⇌ 2 ADP + PPi + AMP + L-Seryl-tRNA(Sec)  (cytosol)
   Genes: ele:Elen_2991

81. rxn03282 (rxn03282_c), EC 1.1.1.1
   5beta-Cholestane-3alpha,7alpha,26-triol + NAD ⇌ NADH + H+ + 3alpha,7alpha-Dihydroxy-5beta-cholestan-26-al  (cytosol)
   Genes: ele:Elen_2478

82. 3alpha,7alpha-Dihydroxy-5beta-cholestan-26-al:NAD+ oxidoreductase (rxn33557_c), EC 1.2.1.3
   3alpha,7alpha-Dihydroxy-5beta-cholestan-26-al + H2O + NAD ⇌ 3alpha,7alpha-Dihydroxy-5beta-cholestanate + NADH + 2 H+  (cytosol)
   Genes: ele:Elen_2479 or ele:Elen_1838

83. Histidinol dehydrogenase (rxn28381_c), EC 1.1.1.23
   H2O + 2 NAD + L-Histidinol ⇌ 2 NADH + 3 H+ + L-Histidine  (cytosol)
   Genes: ele:Elen_1079

84. Udp-N-Acetyl-D-Galactosamine:D-Glucuronyl-N-Acetyl-1,3-Beta-D-Galactosaminylproteoglycan Beta-1,4-N-Acetylgalactosaminyltransferase (rxn06741_c), EC 2.4.1.175
   D-Glucuronyl-N-acetyl-1,3-beta-D-galactosaminylproteoglycan + UDP-N-acetyl-D-galactosamine ⇌ N-Acetyl-beta-D-galactosaminyl-1,4-beta-D-glucuronyl-N-acetyl-1,3- beta-D-galactosaminylproteoglycan + UDP  (cytosol)
   Genes: this:HZT40_01820

85. Nicotinate Nucleotide Pyrophosphate Phosphoribosyltransferase Carboxylating (rxn31437_c)
   H+ + 5 PRPP + 3 Quinolinate → 6 PPi + 13 CO + 3 Nicotinate ribonucleotide  (cytosol)
   Genes: meq:MSWHS_2567

86. [enzyme]-S-sulfanylcysteine:tRNA-uridine sulfurtransferase(ATP-hydrolysing) (rxn14132_c), EC 2.8.1.4
   tRNA uridine + C15812 + ATP ⇌ C15811 + tRNA containing s2U + PPi + AMP  (cytosol)
   Genes: ele:Elen_2520

87. tRNA uridine 5-carboxymethylaminomethyl modification (rxn14208_c)
   Glycine + 5-Formyltetrahydrofolate + tRNA containing s2U + AH2 ⇌ tRNA containing cnm5s2U + H2O + Tetrahydrofolate + A  (cytosol)
   Genes: mmyr:MXMO3_00297 or lot:AXF11_05490 or mta:Moth_2519 or erk:CD351_02055 or alg:AQULUS_20090 or tjr:TherJR_3012

88. 5,6,7,8-Tetrahydrofolate:NADP+ oxidoreductase (rxn00687_c), EC 1.5.1.3
   NADP + Tetrahydrofolate → NADPH + 3 H+ + Folate  (cytosol)

89. Butanoyl Coa Acceptor 2 3 Oxidoreductase (rxn31413_c), EC 1.3.8.1
   Butyryl-CoA + A ⇌ Crotonyl-CoA + AH2  (cytosol)
   Genes: vim:GWK91_11775 or ctc:CTC_01387 or fnu:FN1424 or shum:STHU_08880 or ank:AnaeK_2192

90. Cyclohexa 1 5 Diene 1 Carbonyl Coa Acceptor Oxidoreductase Aromatizing Atp Forming (rxn31432_c)
   Benzoyl-CoA + 2 H2O + 2 ATP + AH2 ⇌ Cyclohexa-1,5-dienecarbonyl-CoA + 2 Phosphate + A  (cytosol)
   Genes: dgi:Desgi_1429 or dti:Desti_1474 or dti:Desti_1473 or dov:DSCO28_15710

91. Nadph:Acceptor Oxidoreductase (rxn05797_c), EC 1.6.99.1
   NADPH + H+ + A ⇌ NADP + AH2  (cytosol)
   Genes: mana:MAMMFC1_00159

92. 15-cis-phytoene:acceptor oxidoreductase (neurosporene-forming) (rxn16537_c), EC 1.3.99.28
   15-cis-Phytoene + 3 A ⇌ Neurosporene + 3 AH2  (cytosol)
   Genes: ele:Elen_2268

93. Os03g0599800 protein (rxn21936_c), EC 5.4.99.30
   UDP-L-arabinofuranose ⇌ UDP-L-arabinose  (cytosol)
   Genes: ele:Elen_1727

94. B-Galactosidase (rxn29965_c), EC 3.2.1.108, 3.2.1.23
   D-Glucose + Galactose → LACT + H2O  (cytosol)
   Genes: ttj:TTHB032

95. Dolichyl-Diphosphooligosaccharide:Protein-L-Asparagine Oligopolysaccharidotransferase (rxn06620_c), EC 2.4.1.119, 2.4.99.18
   Protein asparagine + Oligosaccharide-PP-Dol ⇌ Glycoprotein with the oligosaccharide chain attached by N-glycosyl linkage to protein L-asparagine + Dolichyl diphosphate  (cytosol)
   Genes: ndv:NDEV_0103 or nga:Ngar_c06000

96. GDP-mannose:D-Glc-beta-(1->4)-Glc-alpha-1-diphospho-ditrans,octacis-undecaprenol 3-alpha-mannosyltransferase (rxn16581_c), EC 2.4.1.252
   D-Glc-beta-(1->4)-Glc-alpha-1-diphospho-ditrans,octacis-undecaprenol + GDP-mannose ⇌ D-Man-alpha-(1->3)-D-Glc-beta-(1->4)-D-Glc-alpha-1-diphospho-ditrans,octacis-undecaprenol + GDP  (cytosol)
   Genes: fes:HER31_17020

97. (3R)-3-hydroxyacyl-CoA hydro-lyase (rxn16544_c), EC 4.2.1.119
   (R)-3-Hydroxyacyl-CoA ⇌ trans-2-Enoyl-CoA + H2O  (cytosol)
   Genes: pcay:FRD00_09620

98. 3alpha,7alpha,24-trihydroxy-5beta-cholestanoyl-CoA:NAD+ oxidoreductase (rxn31684_c), EC 1.1.1.35
   NAD + 3alpha,7alpha,24-Trihydroxy-5beta-cholestanoyl-CoA → 3alpha,7alpha-Dihydroxy-5beta-24-oxocholestanoyl-CoA + NADH + ADP  (cytosol)
   Genes: pcay:FRD00_09620

99. 4-(phosphonooxy)threonine:NAD oxidoreductase (rxn11663_c), EC 1.1.1.262
   NAD + 4-(Phosphonooxy)-threonine → NADH + CO2 + 3-Amino-2-oxopropyl phosphate  (cytosol)
   Genes: rhj:HZY79_12550

100. Se-Adenosylselenohomocysteine hydrolase (rxn03378_c), EC 3.3.1.1
   Se-Adenosylselenohomocysteine + H2O ⇌ Selenohomocysteine + Adenosine  (cytosol)
   Genes: ele:Elen_1209

101. DNA replication (dna_rxn)
   dATP + 0.5 dCTP + TTP + 0.5 dGTP + 4 ATP + H2O → DNA replication + 4 ADP + 4 Phosphate + PPi  (cytosol)

102. fatty acid oxidation (octanoyl-CoA), peroxisomal (rxn09462_c)
   3 H2O + 3 NAD + 3 O2 + 3 CoA + Octanoyl-CoA ⇌ 3 NADH + 4 Acetyl-CoA + 3 H2O2 + 3 H+  (cytosol)

103. Acetyl-Coa Carboxylase (Biotin-Dependent) (rxn34705_c), EC 6.4.1.2
   Carboxybiotin-carboxyl-carrier protein + Acetyl-CoA ⇌ Holo-[carboxylase] + Malonyl-CoA  (cytosol)
   Genes: lfr:LC40_0226

104. biotin carboxylase (rxn34708_c), EC 6.3.4.14
   ATP + H2CO3 + Holo-[carboxylase] ⇌ ADP + Phosphate + H+ + Carboxybiotin-carboxyl-carrier protein  (cytosol)
   Genes: ele:Elen_2541 or ele:Elen_0175

105. acetyl-CoA:phosphinothricin N-acetyltransferase (rxn15875_c), EC 2.3.1.183
   L-2-Amino-4-(hydroxymethylphosphinyl)butanoate + Acetyl-CoA ⇌ N-Acetylphinothricin + CoA + H+  (cytosol)
   Genes: mmaa:FR932_05245 or sxi:SXIM_43020

106. Ferrochelatase, mitochondrial (rxn12990_c)
   Protoporphyrin ⇌ Heme  (cytosol)

107. Teichoic acid biosynthesis (teichoicacid_rxn)
   N-Acetyl-beta-D-mannosaminyl-1,4-N-acetyl-D- glucosaminyldiphosphoundecaprenol + CDPglycerol → Teichoic acid + CMP  (cytosol)

108. Gram positive cell wall biosynthesis (GmPos_cellwall)
   1.5 generic peptidoglycan (mass) + 0.05 Teichoic acid → Cell Wall polymer  (cytosol)

109. UDP-N-acetylmuramate:L-alanyl-gamma-D-glutamyl-meso-diaminopimelate ligase (rxn09358_c)
   L-alanine-D-glutamate-meso-2,6-diaminoheptanedioate + ATP + UDP-MurNAc ⇌ ADP + Phosphate + H+ + UDP-N-acetylmuramoyl-L-alanyl-D-gamma-glutamyl-meso-2-6-diaminopimelate  (cytosol)

110. rxn40941_c, EC 6.3.2.18
   ATP + L-Glutamate + Histamine → ADP + Phosphate + H+  (cytosol)

111. CDP diacylglycerol inositon 3-phosphatidyltransferase (rxn10737_c)
   CDP-1,2-dihexadecanoylglycerol + L-Inositol ⇌ 1-Phosphatidyl-myo-inositol + CMP + H+  (cytosol)

112. phospholipase C (rxn10633_c)
   H2O + 1-Phosphatidyl-myo-inositol ⇌ H+ + Inositol 1-phosphate + 1,2-Diacyl-sn-glycerol dihexadecanoyl  (cytosol)

113. palmitoyl-UDP-glucosyltransferase (monoglucosyl) (rxn10280_c)
   1,2-Diacyl-sn-glycerol dihexadecanoyl + UDP-glucose ⇌ UDP + Monoglucosyl-1,2 dipalmitoylglycerol  (cytosol)

114. palmitoyl-UDP-glucosyltransferase (diglucosyl) (rxn10271_c)
   Monoglucosyl-1,2 dipalmitoylglycerol + UDP-glucose ⇌ Diglucosyl-1,2 dipalmitoylglycerol + UDP  (cytosol)

115. Lipid composition (lipid_rxn)
   0.005 Phosphatidylglycerophosphate ditetradecanoyl + 0.005 Phosphatidylglycerophosphate dihexadecanoyl + 0.005 Diglucosyl-1,2 dimyristoylglycerol + 0.005 Phosphatidylglycerol dioctadecanoyl + 0.005 Diglucosyl-1,2 dipalmitoylglycerol + 0.005 Monoglucosyl-1,2 dipalmitoylglycerol + 0.005 Monoglucosyl-1,2 dimyristoylglycerol → Lipid  (cytosol)

116. RXN-10033 (rxn20819_c)
   NH3 + H+ + 5-Dehydroquinate → 4 H2O + ABEE  (cytosol)

117. Sodium Pump (rxn18910_c), EC 3.6.3.9, 7.2.2.l
   3 Na+ [extracellular] + H2O [extracellular] + ATP [cytosol] + 2 K+ [extracellular] ⇌ 3 Na+ [cytosol] + ADP [cytosol] + Phosphate [cytosol] + H+ [cytosol] + 2 K+ [cytosol]

118. L-alanyl-gamma-D-glutamyl-meso-diaminopimelate hydrolase (rxn08773_c)
   H2O + L-alanine-D-glutamate-meso-2,6-diaminoheptanedioate ⇌ meso-2,6-Diaminopimelate + L-alanine-D-glutamate  (cytosol)

119. stearoyl-1-acylglycerol-3-phosphate O-acyltransferase (rxn10213_c), EC 2.3.1.51
   H+ + strcoa + 1-octadecanoyl-sn-glycerol 3-phosphate ⇌ CoA + 1,2-dioctadecanoyl-sn-glycerol 3-phosphate  (cytosol)

120. cardiolipin hydrolase (periplasm, n-C18:0) (rxn08224_c)
   cardiolipin tetraoctadecanoyl + H2O ⇌ 1,2-dioctadecanoyl-sn-glycerol 3-phosphate + Phosphatidylglycerol dioctadecanoyl  (cytosol)

121. cardiolipin synthase (periplasmic, n-C18:0) (rxn08231_c)
   2 Phosphatidylglycerol dioctadecanoyl ⇌ Glycerol + cardiolipin tetraoctadecanoyl  (cytosol)

122. myristoyl-UDP-glucosyltransferase (monoglucosyl) (rxn10281_c)
   1,2-Diacyl-sn-glycerol ditetradecanoyl + UDP-glucose ⇌ Monoglucosyl-1,2 dimyristoylglycerol + UDP  (cytosol)

123. myristoyl-UDP-glucosyltransferase (diglucosyl) (rxn10272_c)
   UDP-glucose + Monoglucosyl-1,2 dimyristoylglycerol ⇌ UDP + Diglucosyl-1,2 dimyristoylglycerol  (cytosol)

124. Peptidoglycan synthesis (peptidoglycan_rxn)
   Undecaprenyl-diphospho-N-acetylmuramoyl-(N-acetylglucosamine)-L-alanyl-gamma-D-glutamyl-L-lysyl-D-alanyl-D-alanine + Undecaprenyl-diphospho-N-acetylmuramoyl--N-acetylglucosamine-L-ala-D-glu-meso-2-6-diaminopimeloyl-D-ala-D-ala + 4 ATP + H2O → generic peptidoglycan (mass) + Bactoprenyl diphosphate + 0.5 D-Alanine + 4 ADP + 4 Phosphate  (cytosol)

125. carboxymycobactin-synthesis (rxn13487_c)
   SALC + ATP + 2 NADP + 3 O2 + 2 L-Lysine + L-Serine + (R)-3-Hydroxybutanoate + Octanoyl-CoA ⇌ carboxymycobactin-T--R8-carbon--final-carbon-is-carboxyl-group + 5 H2O + 2 NADPH + ADP + Phosphate + CoA + CO2 + 4 H+  (cytosol)

126. carboxymycobactin-Fe3-unloading (rxn13440_c)
   iron-III--chelated-carboxymycobactin-T--R8-carbon--final-carbon-is-carboxyl-group ⇌ carboxymycobactin-T--R8-carbon--final-carbon-is-carboxyl-group + fe3  (cytosol)

127. Phosphatidylglycerol synthase (n-C16:0) (rxn09111_c), EC 2.7.8.5
   Glycerol-3-phosphate + CDP-1,2-dihexadecanoylglycerol ⇌ CMP + Phosphatidylglycerophosphate dihexadecanoyl  (cytosol)

128. rxn06477 (rxn06477_c)
   Cycloartenol ⇌ Zymosterol  (cytosol)

129. rxn03190 (rxn03190_c), EC 1.1.1.170, 1.1.1.270, 1.14.13.72
   Zymosterol + 2 CO2 → 6 NADPH + 6 O2 + 6 H+  (cytosol)

130. L-cystathionine cysteine-lyase (rxn14190_c), EC 4.4.1.1
   Cytidine → 2-Aminobut-2-enoate + L-Cysteine  (cytosol)

131. 2-Aminobut-2-enoate aminohydrolase (spontaneous) (rxn14167_c), EC 4.4.1.1, 4.4.1.11, 4.4.1.2
   2-Aminobut-2-enoate + H2O → NH3 + 2-Oxobutyrate  (cytosol)

132. Arginase (rxn30090_c)
   H2O + L-Arginine ⇌ Urea + 2,5-Diaminopentanoate  (cytosol)

133. ornithine cyclodeaminase (rxn30080_c)
   2,5-Diaminopentanoate → NH3 + L-Proline  (cytosol)

134. Phosphatidylglycerol synthase (n-C14:0) (rxn09109_c), EC 2.7.8.5
   Glycerol-3-phosphate + CDP-1,2-ditetradecanoylglycerol ⇌ CMP + Phosphatidylglycerophosphate ditetradecanoyl  (cytosol)

135. acyl-CoA:malonyl-CoA C-acyltransferase (decarboxylating, oxoacyl- (rxn05017_c), EC 2.3.1.161
   Dihydromonacolin L → 11 NADPH + S-Adenosyl-L-methionine + Acetyl-CoA + 10 H+ + 8 Malonyl-CoA  (cytosol)

136. S-adenosyl-L-methionine:rRNA (guanine-N2-)-methyltransferase (rxn07214_c), EC 2.1.1.171, 2.1.1.172, 2.1.1.173
   rRNA + S-Adenosyl-L-methionine ⇌ rRNA containing N2-methylguanine + S-Adenosyl-homocysteine  (cytosol)
   Genes: thc:TCCBUS3UF1_7990 or lxy:O159_26620 or ele:Elen_1312 or ele:Elen_1355 or vao:FA707_07890 or strt:A8713_22730

137. S-Adenosyl-L-methionine:tRNA (guanine-N1-)-methyltransferase (rxn11548_c)
   S-Adenosyl-L-methionine + tRNA guanine ⇌ tRNA containing N1-methylguanine + S-Adenosyl-homocysteine + H+  (cytosol)
   Genes: ele:Elen_1381 or bhan:CGC63_08065

138. rxn40643_c, EC 1.14.14.47
   3 Reduced-flavodoxins + 4 O2 + 2 L-Arginine + 4 H+ ⇌ 2 NO + 3 Oxidized-flavodoxins + 4 H2O + 2 Citrulline  (cytosol)

Genes: ele:Elen_1925, kol:Kole_0593, acp:A2cp1_0150, caby:Cabys_1654, gms:SOIL9_14150, mlg:CWB41_12510, gba:J421_2715, nde:NIDE0390, eyy:EGYY_04760, amar:AMRN_1047, scl:sce2847, seds:AAY24_11500, pdx:Psed_6431, sdf:ACG33_12880, nap:C3L23_00405, gpa:GPA_05350, wsu:WS0344, tjr:TherJR_1765, sde:Sde_0664, mgm:Mmc1_2943, simp:C6571_15025, pzu:PHZ_c0552, cak:Caul_4493, kna:B0W47_00985, bpt:Bpet1368, lbq:CKQ53_14005, gxy:GLX_14440, esc:Entcl_0775, ele:Elen_1338, ele:Elen_1365, vim:GWK91_11775, ctc:CTC_01387, fnu:FN1424, shum:STHU_08880, ank:AnaeK_2192, mro:MROS_1678, labp:FJ695_01545, ag:ACF20987, ag:AAC45415, ele:Elen_1951, mgos:DIU38_016475, pdx:Psed_3144, thc:TCCBUS3UF1_7990, lxy:O159_26620, ele:Elen_1312, ele:Elen_1355, vao:FA707_07890, strt:A8713_22730, ele:Elen_2057, sth:STH1805, ele:Elen_2235, sct:SCAT_p0714, lpg:BB562_03450, psyt:DSAG12_03221, cace:CACET_c04130, cls:CXIVA_00490, ttm:Tthe_0147, rpc:RPC_0660, lfr:LC40_0226, mmyr:MXMO3_00297, lot:AXF11_05490, mta:Moth_2519, erk:CD351_02055, alg:AQULUS_20090, tjr:TherJR_3012, the:GQS_07470, rci:RCIX473, ppd:Ppro_3524, mfs:MFS40622_0822, ele:Elen_1877, ele:Elen_1876, ele:Elen_2928, ele:Elen_2995, lagg:B0E33_10030, ele:Elen_0762, psf:PSE_3210, ele:Elen_0983, ele:Elen_2205, rum:CK1_05510, rmc:RMONA_03735, ele:Elen_2541, ele:Elen_0175, mmaa:FR932_05245, sxi:SXIM_43020, cbo:CBO0656, dal:Dalk_2742, kst:KSMBR1_2007, ele:Elen_1808, ele:Elen_2286, aeq:AEQU_1955, ele:Elen_0295, dgi:Desgi_1429, dti:Desti_1474, dti:Desti_1473, dov:DSCO28_15710, bic:LMTR13_09660, bfs:BF9343_2695, bbt:BBta_1068, bbet:F8237_29140, hni:W911_04430, ele:Elen_2333, acry:AC20117_01910, abaw:D5400_05075, erf:FIU90_13875, ldb:Ldb2060, ceh:CEW89_04060, ocm:CBP12_04055, gdj:Gdia_3126, rpc:RPC_4017, taz:TREAZ_1731, pmob:HG718_01310, ele:Elen_2479, ele:Elen_1838, ele:Elen_1594, ele:Elen_1739, dwu:DVJ83_17015, tma:TM0879, ele:Elen_1705, ele:Elen_1703, pbf:CFX0092_A0464, ele:Elen_1706, tmm:Tmari_1767, tpt:Tpet_0048, ele:Elen_1704, llm:llmg_2331, erz:ER308_10870, awo:Awo_c02360, roc:HF520_02550, micg:GJV80_20440, lagl:BEN83_01795, bko:CKF48_14620, sip:N597_08650, gpa:GPA_17490, ele:Elen_1889, ele:Elen_2901, ele:Elen_0128, dwd:DSCW_49790, spdr:G6053_23755, ele:Elen_0321, bbp:BBPR_1114, hhd:HBHAL_3879, plut:EI981_10970, rus:RBI_I00082, tna:CTN_1147, ele:Elen_1381, bhan:CGC63_08065, sgb:WQO_33810, rid:RIdsm_01428, nba:CUN60_05185, ele:Elen_2735, ele:Elen_1306, ele:Elen_3079, mtho:MOTHE_c06240, ele:Elen_2991, mana:MAMMFC1_00159, ele:Elen_2478, ele:Elen_1079, this:HZT40_01820, meq:MSWHS_2567, ele:Elen_2268, ele:Elen_2520, ele:Elen_1334, ele:Elen_1727, ttj:TTHB032, ndv:NDEV_0103, nga:Ngar_c06000, fes:HER31_17020, pcay:FRD00_09620, rhj:HZY79_12550, ele:Elen_1209